One subsystem of 237258.0 (lanl/friendlyNets), a genome-scale metabolic model of Cloacibacterium normanense: 4 reactions and 4 genes.
The model file names no subsystems; reactions are grouped by the subsystem or pathway that their identifiers have in BiGG, VMH, KEGG or MetaCyc, so a group may be only a fragment of its pathway.

reaction | equation | compartment | EC | gene rule | PMID
isocitrate glyoxylate-lyase (succinate-forming) | Isocitrate <-> Glyoxalate + Succinate | cytosol | 4.1.3.1 | WP_124878741.1 | -
hydrogen-peroxide:hydrogen-peroxide oxidoreductase | 2 H2O + O2 -> 2 H2O2 | cytosol | 1.11.1.21, 1.11.1.6 | WP_245993240.1 or EB819_RS10030 [WP_221403291.1] | -
10-Formyltetrahydrofolate amidohydrolase | H2O + 10-Formyltetrahydrofolate -> Formate + H+ + Tetrahydrofolate | cytosol | 3.5.1.10 | purU [WP_069798192.1] | -
Glycolate:NADP+ oxidoreductase | Glycolate + NADP -> NADPH + Glyoxalate + H+ | cytosol | 1.1.1.26, 1.1.1.79 | - | -

Genes: WP_124878741.1, WP_245993240.1, EB819_RS10030, purU

Subsystem: Glyoxylate and dicarboxylate metabolism